TCA cycle I (prokaryotic) in an organism or community that the file does not name
Subsystem of GCA_029023865.1 (dienerlab/2026_strain_course), a genome-scale metabolic model of an organism or community that the file does not name. It holds 15 reactions and 3 genes.

- Citrate ⇌ Isocitrate in the cytosol. citrate hydroxymutase (EC 4.2.1.3), encoded by CP118969_1_1855.
- NADP + Isocitrate → CO2 + NADPH + 2-Oxoglutarate in the cytosol. Isocitrate:NADP+ oxidoreductase (decarboxylating) (EC 1.1.1.42), encoded by CP118969_1_1854.
- NAD + 2-Oxoglutarate + CoA → CO2 + NADH + Succinyl-CoA in the cytosol. 2-Oxoglutarate dehydrogenase complex (EC 1.8.1.4), encoded by CP118969_1_59.
- NADP + Isocitrate ⇌ H+ + NADPH + Oxalosuccinate in the cytosol. Isocitrate:NADP+ oxidoreductase (decarboxylating) (EC 1.1.1.42), encoded by CP118969_1_1854.
- H+ + Oxalosuccinate → CO2 + 2-Oxoglutarate in the cytosol. oxalosuccinate carboxy-lyase (2-oxoglutarate-forming) (EC 1.1.1.42), encoded by CP118969_1_1854.
- NADP + D-threo-Isocitric acid ⇌ H+ + NADPH + Oxalosuccinate in the cytosol. Isocitrate:NADP+ oxidoreductase (EC 1.1.1.42), encoded by CP118969_1_1854.
- NADP + D-erythro-Isocitric acid ⇌ H+ + NADPH + Oxalosuccinate in the cytosol. Isocitrate:NADP+ oxidoreductase (EC 1.1.1.42), encoded by CP118969_1_1854.
- Isocitrate ⇌ H2O + cis-Aconitate in the cytosol. isocitrate hydro-lyase (cis-aconitate-forming) (EC 4.2.1.3), encoded by CP118969_1_1855.
- Citrate ⇌ H2O + cis-Aconitate in the cytosol. citrate hydro-lyase (cis-aconitate-forming) (EC 4.2.1.3), encoded by CP118969_1_1855.
- D-threo-Isocitric acid ⇌ H2O + cis-Aconitate in the cytosol. isocitrate hydro-lyase (cis-aconitate-forming) (EC 4.2.1.3), encoded by CP118969_1_1855.
- D-erythro-Isocitric acid ⇌ H2O + cis-Aconitate in the cytosol. isocitrate hydro-lyase (cis-aconitate-forming) (EC 4.2.1.3), encoded by CP118969_1_1855.
- Citrate ⇌ D-threo-Isocitric acid in the cytosol. citrate hydroxymutase (EC 4.2.1.3), encoded by CP118969_1_1855.
- NADP + D-threo-Isocitric acid → CO2 + NADPH + 2-Oxoglutarate in the cytosol. Isocitrate:NADP+ oxidoreductase (decarboxylating) (EC 1.1.1.42), encoded by CP118969_1_1854.
- Citrate ⇌ D-erythro-Isocitric acid in the cytosol. citrate hydroxymutase (EC 4.2.1.3), encoded by CP118969_1_1855.
- NADP + D-erythro-Isocitric acid → CO2 + NADPH + 2-Oxoglutarate in the cytosol. Isocitrate:NADP+ oxidoreductase (decarboxylating) (EC 1.1.1.42), encoded by CP118969_1_1854.